HOT1A3_ProkkaAnnotation_nogap_model_SEED_model (wosnat/HOT1A3-model): Glycerophospholipid metabolism
Organism: an organism or community that the file does not name
7 reactions and 4 genes.
The model file names no subsystems; reactions are grouped by the subsystem or pathway that their identifiers have in BiGG, VMH, KEGG or MetaCyc, so a group may be only a fragment of its pathway.

- H2O + L-1-Lysophosphatidylethanolamine <-> Carboxylic acid + Glycerophosphoethanolamine in the cytosol_0. L-2-Lysophosphatidylethanolamine aldehydohydrolase (EC 3.1.1.5), encoded by ACZ81_RS02100.
- H2O + 2-Lysolecithin <-> Carboxylic acid + H+ + Glycerophosphocholine in the cytosol_0. 1-Acyl-sn-glycero-3-phosphocholine acylhydrolase (EC 3.1.1.5), encoded by ACZ81_RS02100.
- H2O + Glycerophosphocholine -> H+ + Glycerol-3-phosphate + Choline in the cytosol_0. sn-Glycero-3-phosphocholine glycerophosphohydrolase (EC 3.1.4.2, 3.1.4.46), encoded by ACZ81_RS02170.
- NADP + Glycerol-3-phosphate <-> NADPH + H+ + Glycerone-phosphate in the cytosol_0. sn-Glycerol-3-phosphate:NADP+ 2-oxidoreductase (EC 1.1.1.94), encoded by ACZ81_RS02135.
- NAD + Glycerol-3-phosphate <-> NADH + H+ + Glycerone-phosphate in the cytosol_0. sn-Glycerol-3-phosphate:NAD+ 2-oxidoreductase (EC 1.1.1.8, 1.1.1.94), encoded by ACZ81_RS02135.
- H2O + Glycerophosphoethanolamine -> H+ + Glycerol-3-phosphate + Aminoethanol in the cytosol_0. sn-Glycero-3-phosphoethanolamine glycerophosphohydrolase (EC 3.1.4.2, 3.1.4.46), encoded by ACZ81_RS02170.
- H+ + ps_BS -> CO2 + Phosphatidylethanolamine in the cytosol_0. Phsophatidyl-L-serine carboxy-lyase (EC 4.1.1.65), encoded by ACZ81_RS02180.

Genes: ACZ81_RS02135, ACZ81_RS02170, ACZ81_RS02100, ACZ81_RS02180